One subsystem of Lactobacillus plantarum strain JBE490 (Tjmoutinho/Lactobacillus), a genome-scale metabolic model of Lactiplantibacillus plantarum: 3 reactions and 5 genes.
The model file names no subsystems; reactions are grouped by the subsystem or pathway that their identifiers have in BiGG, VMH, KEGG or MetaCyc, so a group may be only a fragment of its pathway.

1. ATP:D-fructose-6-phosphate 1-phosphotransferase, EC 2.7.1.11
   ATP + D-fructose-6-phosphate <=> ADP + H+ + D-fructose-1,6-bisphosphate  (cytosol)
   Genes: 1590_._466_._peg_._1696 or (1590_._466_._peg_._1138 or 1590_._466_._peg_._853)

2. D-Fructose-1,6-bisphosphate 1-phosphohydrolase, EC 3.1.3.11
   H2O + D-fructose-1,6-bisphosphate => Phosphate + D-fructose-6-phosphate  (cytosol)
   Genes: 1590_._466_._peg_._2295

3. D-fructose-1,6-bisphosphate D-glyceraldehyde-3-phosphate-lyase (glycerone-phosphate-forming), EC 4.1.2.13
   D-fructose-1,6-bisphosphate <=> Glycerone-phosphate + Glyceraldehyde3-phosphate  (cytosol)
   Genes: 1590_._466_._peg_._304

Subsystem: Methane metabolism